Lactobacillus rhamnosus strain 214_LRHA (Tjmoutinho/Lactobacillus): Reactions with no subsystem (part 1 of 2)
Organism: Lacticaseibacillus rhamnosus
299 reactions and 223 genes.

reaction | equation | compartment | EC | gene rule | PMID
rxn00390_c: N-Acyl-L-aspartate amidohydrolase | H2O + N-Acyl-L-aspartate <-> L-Aspartate + Carboxylic acid | cytosol | 3.5.1.15 | 47715__SBML_DOTfSBML_DOT__peg_._2255 | -
rxn12637_c: aminopeptidase | H2O + gly-asp-L <-> Glycine + L-Aspartate | cytosol | 3.4.13.18 | 47715__SBML_DOTfSBML_DOT__peg_._366 or (47715__SBML_DOTfSBML_DOT__peg_._1755 or 47715__SBML_DOTfSBML_DOT__peg_._2694) | -
rxn12846_c: Gly-Phe aminopeptidase | H2O + Gly-Phe <-> Glycine + L-Phenylalanine | cytosol | 3.4.11.2 | 47715__SBML_DOTfSBML_DOT__peg_._366 or (47715__SBML_DOTfSBML_DOT__peg_._1755 or 47715__SBML_DOTfSBML_DOT__peg_._2694) | -
rxn12641_c: aminopeptidase | H2O + L-alanylglycine <-> Glycine + L-Alanine | cytosol | 3.4.13.18 | 47715__SBML_DOTfSBML_DOT__peg_._366 or (47715__SBML_DOTfSBML_DOT__peg_._1755 or 47715__SBML_DOTfSBML_DOT__peg_._2694) | -
rxn12847_c: Gly-Try aminopeptidase | H2O + Gly-Tyr <-> Glycine + L-Tyrosine | cytosol | 3.4.11.2 | 47715__SBML_DOTfSBML_DOT__peg_._366 or (47715__SBML_DOTfSBML_DOT__peg_._1755 or 47715__SBML_DOTfSBML_DOT__peg_._2694) | -
rxn12646_c: aminopeptidase | H2O + Gly-Gln <-> Glycine + L-Glutamine | cytosol | 3.4.13.18 | 47715__SBML_DOTfSBML_DOT__peg_._366 or (47715__SBML_DOTfSBML_DOT__peg_._1755 or 47715__SBML_DOTfSBML_DOT__peg_._2694) | -
rxn12844_c: Gly-Cys aminopeptidase | H2O + Gly-Cys <-> Glycine + L-Cysteine | cytosol | 3.4.11.2 | 47715__SBML_DOTfSBML_DOT__peg_._366 or (47715__SBML_DOTfSBML_DOT__peg_._1755 or 47715__SBML_DOTfSBML_DOT__peg_._2694) | -
rxn12634_c: methionyl aminopeptidase | H2O + gly-glu-L <-> L-Glutamate + Glycine | cytosol | - | 47715__SBML_DOTfSBML_DOT__peg_._366 or (47715__SBML_DOTfSBML_DOT__peg_._1755 or 47715__SBML_DOTfSBML_DOT__peg_._2694) | -
rxn01210_c: 10-Formyltetrahydrofolate:L-glutamate ligase (ADP-forming) | ATP + L-Glutamate + 10-Formyltetrahydrofolate -> ADP + Phosphate + H+ + 10-Formyl-THF-L-glutamate | cytosol | 6.3.2.12, 6.3.2.17 | 47715__SBML_DOTfSBML_DOT__peg_._224 and 47715__SBML_DOTfSBML_DOT__peg_._224 | -
rxn12640_c: methionyl aminopeptidase | H2O + ala-L-glu-L <-> L-Glutamate + L-Alanine | cytosol | - | 47715__SBML_DOTfSBML_DOT__peg_._366 or (47715__SBML_DOTfSBML_DOT__peg_._1755 or 47715__SBML_DOTfSBML_DOT__peg_._2694) | -
rxn02339_c: 4-Hydroxy-L-glutamate:2-oxoglutarate aminotransferase | 2-Oxoglutarate + 4-Hydroxy-L-glutamate <-> L-Glutamate + 4-Hydroxy-2-oxoglutarate | cytosol | 2.6.1.23 | 47715__SBML_DOTfSBML_DOT__peg_._1713 or 47715__SBML_DOTfSBML_DOT__peg_._2695 | -
rxn00181_c: ATP:L-glutamate 1-phosphotransferase | ATP + L-Glutamate + H+ <-> ADP + L-Glutamyl 1-phosphate | cytosol | 2.7.2.13 | 47715__SBML_DOTfSBML_DOT__peg_._1164 | -
bio1: GramPositiveBiomass auto biomass | 41.2914 ATP + 0.00793966 NAD + 0.00793966 NADP + 0.00793966 CoA + 0.00793966 FAD + 0.00793966 Pyridoxal phosphate + 0.00793966 S-Adenosyl-L-methionine + 0.261005 L-Glutamate + 0.00793966 Heme + 0.00793966 Mn2+ + 0.409331 Glycine + 0.00793966 Zn2+ + 0.267561 L-Alanine + 0.0424026 GTP + 0.323695 L-Lysine + 0.148326 L-Aspartate + 0.00793966 GSH + 0.00793966 Sulfate + 0.193398 L-Arginine + 0.0261242 CTP + 0.261005 L-Glutamine + 0.216753 L-Serine + 0.00793966 TPP + 0.00793966 Cu2+ + 0.113498 L-Methionine + 0.0282247 UTP + 0.00793966 Ca2+ + 0.0544956 L-Tryptophan + 0.176189 L-Phenylalanine + 41.257 H+ + 0.11104 L-Tyrosine + 0.056954 L-Cysteine + 0.00793966 Tetrahydrofolate + 0.00793966 Cl- + 0.34746 L-Leucine + 0.0143482 dATP + 0.00793966 Putrescine + 0.0819482 L-Histidine + 0.161028 L-Proline + 0.148326 L-Asparagine + 0.00793966 Co2+ + 0.307716 L-Valine + 0.186842 L-Threonine + 0.00793966 Calomide + 0.00793966 10-Formyltetrahydrofolate + 0.00793966 K+ + 0.00793966 Riboflavin + 0.0125261 dGTP + 0.00793966 Mg + 0.00793966 Spermidine + 0.270429 L-Isoleucine + 0.00793966 5-Methyltetrahydrofolate + 0.0125261 dCTP + 0.0143482 TTP + 0.00793966 Siroheme + 0.00180606 Bactoprenyl diphosphate + 0.00793966 Fe2+ + 0.00793966 fe3 + 0.00180606 tcam + 0.00793966 ACP + 0.00793966 2-Demethylmenaquinone 8 + 0.00793966 Menaquinone 8 + 0.00858713 phosphatidylethanolamine dioctadecanoyl + 0.00858713 Phosphatidylglycerol dioctadecanoyl + 0.00793966 Ubiquinone-8 + 0.00180606 Peptidoglycan polymer (n subunits) + 0.00180606 glycerol teichoic acid (n=45), linked, unsubstituted + 0.00180606 glycerol teichoic acid (n=45), linked, D-ala substituted + 0.00180606 glycerol teichoic acid (n=45), linked, glucose substituted + 0.00858713 Diisoheptadecanoylphosphatidylethanolamine + 0.00858713 Dianteisoheptadecanoylphosphatidylethanolamine + 0.00858713 Diisoheptadecanoylphosphatidylglycerol + 0.00858713 Dianteisoheptadecanoylphosphatidylglycerol + 0.00180606 Stearoyllipoteichoic acid (n=24), linked, unsubstituted + 0.00180606 Isoheptadecanoyllipoteichoic acid (n=24), linked, unsubstituted + 0.00180606 Anteisoheptadecanoyllipoteichoic acid (n=24), linked, unsubstituted + 0.00180606 Stearoyllipoteichoic acid (n=24), linked, glucose substituted + 0.00180606 Isoheptadecanoyllipoteichoic acid (n=24), linked, glucose substituted + 0.00180606 Anteisoheptadecanoyllipoteichoic acid (n=24), linked, glucose substituted + 0.00180606 Stearoyllipoteichoic acid (n=24), linked, N-acetyl-D-glucosamine + 0.00180606 Isoheptadecanoyllipoteichoic acid (n=24), linked, N-acetyl-D-glucosamine + 0.00180606 Anteisoheptadecanoyllipoteichoic acid (n=24), linked, N-acetyl-D-glucosamine + 0.00180606 Stearoyllipoteichoic acid (n=24), linked, D-alanine substituted + 0.00180606 Isoheptadecanoyllipoteichoic acid (n=24), linked, D-alanine substituted + 0.00180606 Anteisoheptadecanoyllipoteichoic acid (n=24), linked, D-alanine substituted + 0.00858713 Stearoylcardiolipin (B. subtilis) + 0.00858713 Isoheptadecanoylcardiolipin (B. subtilis) + 0.00858713 Anteisoheptadecanoylcardiolipin (B. subtilis) + Protein biosynthesis + DNA replication + RNA transcription -> 45.354 H2O + 41.257 ADP + 41.2491 Phosphate + 0.184895 PPi + 0.00793966 Dimethylbenzimidazole + 0.00793966 Cobinamide + Biomass + 0.00793966 apo-ACP + 0.00722423 Peptidoglycan polymer (n-1 subunits) | cytosol | - | - | -
rxn10199_c: Peptidoglycan subunit synthesis | Undecaprenyl-diphospho-N-acetylmuramoyl--N-acetylglucosamine-L-ala-D-glu-meso-2-6-diaminopimeloyl-D-ala-D-ala + Peptidoglycan polymer (n-1 subunits) <-> Bactoprenyl diphosphate + Peptidoglycan polymer (n subunits) | cytosol | - | 47715__SBML_DOTfSBML_DOT__peg_._1383 or 47715__SBML_DOTfSBML_DOT__peg_._1700 or 47715__SBML_DOTfSBML_DOT__peg_._2036 | -
rxn10196_c: Teichoic acid (D-alanine substituted) export | Prenol-45n teichoic acid-alanine substituted + Peptidoglycan polymer (n-1 subunits) -> H+ + Undecaprenylphosphate + glycerol teichoic acid (n=45), linked, D-ala substituted | cytosol | 3.6.3.40 | - | -
rxn10195_c: Teichoic acid (glucose substituted) export | Prenol-45n teichoic acid-glucose substituted + Peptidoglycan polymer (n-1 subunits) -> H+ + Undecaprenylphosphate + glycerol teichoic acid (n=45), linked, glucose substituted | cytosol | 3.6.3.40 | - | -
rxn10194_c: Teichoic acid (unsubstituted) export | Prenol-45n teichoic acid + Peptidoglycan polymer (n-1 subunits) -> H+ + Undecaprenylphosphate + glycerol teichoic acid (n=45), linked, unsubstituted | cytosol | 3.6.3.40 | - | -
rxn12644_c: methionyl aminopeptidase | H2O + ala-L-Thr-L <-> L-Alanine + L-Threonine | cytosol | - | 47715__SBML_DOTfSBML_DOT__peg_._366 or (47715__SBML_DOTfSBML_DOT__peg_._1755 or 47715__SBML_DOTfSBML_DOT__peg_._2694) | -
rxn12639_c: aminopeptidase | H2O + Ala-Gln <-> L-Alanine + L-Glutamine | cytosol | 3.4.13.18 | 47715__SBML_DOTfSBML_DOT__peg_._366 or (47715__SBML_DOTfSBML_DOT__peg_._1755 or 47715__SBML_DOTfSBML_DOT__peg_._2694) | -
rxn12633_c: aminopeptidase | H2O + ala-L-asp-L <-> L-Alanine + L-Aspartate | cytosol | 3.4.13.18 | 47715__SBML_DOTfSBML_DOT__peg_._366 or (47715__SBML_DOTfSBML_DOT__peg_._1755 or 47715__SBML_DOTfSBML_DOT__peg_._2694) | -
rxn12642_c: aminopeptidase | H2O + Ala-His <-> L-Alanine + L-Histidine | cytosol | 3.4.13.18 | 47715__SBML_DOTfSBML_DOT__peg_._366 or (47715__SBML_DOTfSBML_DOT__peg_._1755 or 47715__SBML_DOTfSBML_DOT__peg_._2694) | -
rxn12636_c: methionyl aminopeptidase | H2O + H+ + met-L-ala-L <-> L-Alanine + L-Methionine | cytosol | - | 47715__SBML_DOTfSBML_DOT__peg_._366 or (47715__SBML_DOTfSBML_DOT__peg_._1755 or 47715__SBML_DOTfSBML_DOT__peg_._2694) | -
rxn12635_c: aminopeptidase | H2O + Gly-Met <-> Glycine + L-Methionine | cytosol | 3.4.13.18 | 47715__SBML_DOTfSBML_DOT__peg_._366 or (47715__SBML_DOTfSBML_DOT__peg_._1755 or 47715__SBML_DOTfSBML_DOT__peg_._2694) | -
rxn12845_c: Gly-Leu aminopeptidase | H2O + Gly-Leu <-> Glycine + L-Leucine | cytosol | 3.4.11.2 | 47715__SBML_DOTfSBML_DOT__peg_._366 or (47715__SBML_DOTfSBML_DOT__peg_._1755 or 47715__SBML_DOTfSBML_DOT__peg_._2694) | -
rxn03094_c: Glycodeoxycholate amidohydrolase | H2O + Glycodeoxycholate <-> Glycine + Deoxycholate | cytosol | 3.5.1.24 | 47715__SBML_DOTfSBML_DOT__peg_._2485 | -
rxn12645_c: methionyl aminopeptidase | H2O + gly-asn-L <-> Glycine + L-Asparagine | cytosol | - | 47715__SBML_DOTfSBML_DOT__peg_._366 or (47715__SBML_DOTfSBML_DOT__peg_._1755 or 47715__SBML_DOTfSBML_DOT__peg_._2694) | -
rxn03095_c: Taurodeoxycholate amidohydrolase | H2O + Taurodeoxycholate <-> Taurine + Deoxycholate | cytosol | 3.5.1.24 | 47715__SBML_DOTfSBML_DOT__peg_._2485 | -
rxn01854_c: N(alpha)-Benzyloxycarbonyl-L-leucine urethanehydrolase | H2O + H+ + N(alpha)-Benzyloxycarbonyl-L-leucine <-> CO2 + L-Leucine + Phenylcarbinol | cytosol | 3.5.1.64 | 47715__SBML_DOTfSBML_DOT__peg_._133 | -
rxn00859_c: L-Histidinol:NAD+ oxidoreductase | H2O + 2 NAD + L-Histidinol <-> 2 NADH + 3 H+ + L-Histidine | cytosol | 1.1.1.23 | 47715__SBML_DOTfSBML_DOT__peg_._387 | -
rxn09310_c: thiazole phosphate synthesis | ATP + L-Tyrosine + L-Cysteine + 1-deoxy-D-xylulose5-phosphate -> H2O + CO2 + PPi + AMP + L-Alanine + 2 H+ + 4-Methyl-5--2-phosphoethyl-thiazole + 4-Hydroxy-benzylalcohol | cytosol | - | 47715__SBML_DOTfSBML_DOT__peg_._1764 | -
rxn06062_c: O-Acylcarnitine acylhydrolase | H2O + O-Acylcarnitine <-> Carboxylic acid + H+ + Carnitine | cytosol | 3.1.1.28 | 47715__SBML_DOTfSBML_DOT__peg_._880 | -
rxn05824_c: Acyl-CoA hydrolase | H2O + Acyl-CoA <-> CoA + Carboxylic acid + 2 H+ | cytosol | 3.1.2.18, 3.1.2.19, 3.1.2.20 | 47715__SBML_DOTfSBML_DOT__peg_._1088 | -
rxn10298_c: palmitoyl-lipoteichoic acid synthesis (n=24), linked, glucose substituted | 24 UDP-glucose + Palmitoyllipoteichoic acid (n=24), linked, unsubstituted <-> 24 UDP + Palmitoyllipoteichoic acid (n=24), linked, glucose substituted | cytosol | 2.4.1.52 | 47715__SBML_DOTfSBML_DOT__peg_._1133 or 47715__SBML_DOTfSBML_DOT__peg_._1428 or 47715__SBML_DOTfSBML_DOT__peg_._1429 or 47715__SBML_DOTfSBML_DOT__peg_._2697 or 47715__SBML_DOTfSBML_DOT__peg_._2698 | -
rxn05250_c: FACOAL160(ISO) | ATP + CoA + fa6 -> PPi + AMP + fa6coa | cytosol | 6.2.1.3 | 47715__SBML_DOTfSBML_DOT__peg_._1060 | -
rxn05456_c: 14-methyl-pentadecanoyl-ACP:[acyl-carrier-protein] transferase | CoA + 2 H+ + 14-methyl-pentadecanoyl-ACP <-> fa6coa + ACP | cytosol | 2.3.1.0 | 47715__SBML_DOTfSBML_DOT__peg_._1285 | -
rxn05457_c: [Acyl-carrier-protein] acetyltransferase | CoA + Myristoyl-ACP <-> Myristoyl-CoA + ACP | cytosol | - | 47715__SBML_DOTfSBML_DOT__peg_._1285 | -
rxn05459_c: stearyl-ACP:[acyl-carrier-protein] transferase | CoA + H+ + Octodecanoyl-ACP <-> strcoa + ACP | cytosol | 2.3.1.3 | 47715__SBML_DOTfSBML_DOT__peg_._1285 | -
rxn05453_c: 13-methyl-tetra-decanoyl-ACP:[acyl-carrier-protein] transferase | CoA + 2 H+ + 13-methyl-tetra-decanoyl-ACP <-> fa3coa + ACP | cytosol | 2.3.1.0 | 47715__SBML_DOTfSBML_DOT__peg_._1285 | -
rxn05358_c: 2-methylbutanoyl-CoA:[acyl-carrier-protein] transferase | 2-Methylbutyryl-CoA + ACP <-> CoA + H+ + 2-methylbutyryl-ACP | cytosol | 2.3.1.0 | 47715__SBML_DOTfSBML_DOT__peg_._1285 | -
rxn05359_c: 4-methyl-3-oxo-hexanoyl-ACP:malonyl-[acyl-carrier-protein] C-acyltransferase (decarboxylating) | Malonyl-acyl-carrierprotein- + 2-methylbutyryl-ACP -> CO2 + ACP + 4-methyl-3-oxo-hexanoyl-ACP | cytosol | 2.3.1.0 | 47715__SBML_DOTfSBML_DOT__peg_._1283 and 47715__SBML_DOTfSBML_DOT__peg_._1288 | -
rxn05408_c: 2-methylpropionyl-CoA:[acyl-carrier-protein] transferase | Isobutyryl-CoA + ACP <-> CoA + H+ + isobutyryl-ACP | cytosol | 2.3.1.0 | 47715__SBML_DOTfSBML_DOT__peg_._1285 | -
rxn05409_c: 2-methylpropionyl-ACP:malonyl-[acyl-carrier-protein] C-acyltransferase (decarboxylating) | Malonyl-acyl-carrierprotein- + isobutyryl-ACP -> CO2 + ACP + 4-methyl-3-oxo-pentanoyl-ACP | cytosol | 2.3.1.0 | 47715__SBML_DOTfSBML_DOT__peg_._1283 and 47715__SBML_DOTfSBML_DOT__peg_._1288 | -
rxn05452_c: 14-methyl-hexa-decanoyl-ACP:[acyl-carrier-protein] transferase | CoA + 2 H+ + 14-methyl-hexa-decanoyl-ACP <-> fa12coa + ACP | cytosol | 2.3.1.0 | 47715__SBML_DOTfSBML_DOT__peg_._1285 | -
rxn10206_c: anteisoheptadecanoyl-glycerol-3-phosphate O-acyltransferase | Glycerol-3-phosphate + fa12coa -> CoA + 1-anteisoheptadecanoyl-sn-glycerol 3-phosphate | cytosol | 2.3.1.15 | - | -
rxn10215_c: anteisoheptadecanoyl-1-acylglycerol-3-phosphate O-acyltransferase | fa12coa + 1-anteisoheptadecanoyl-sn-glycerol 3-phosphate -> CoA + H+ + 1,2-dianteisoheptadecanoyl-sn-glycerol 3-phosphate | cytosol | 2.3.1.51 | - | -
rxn10254_c: anteisoheptadecanoyl-Diacylglycerol kinase | ATP + 1,2-Dianteisoheptadecanoyl-sn-glycerol <-> ADP + 1,2-dianteisoheptadecanoyl-sn-glycerol 3-phosphate | cytosol | 2.7.1.107 | 47715__SBML_DOTfSBML_DOT__peg_._321 | -
rxn10221_c: anteisoheptadecanoyl-phosphatidate cytidylyltransferase | CTP + 1,2-dianteisoheptadecanoyl-sn-glycerol 3-phosphate <-> PPi + H+ + CDP-1,2-dianteisoheptadecanoylglycerol | cytosol | 2.7.7.41 | 47715__SBML_DOTfSBML_DOT__peg_._168 | -
rxn10260_c: anteisoheptadecanoyl-CDPdiacylglycerol:sn-glycerol-3-phosphate 3-phosphatidyltransferase | Glycerol-3-phosphate + CDP-1,2-dianteisoheptadecanoylglycerol <-> CMP + Dianteisoheptadecanoylphosphatidylglycerophosphate | cytosol | 2.7.8.5 | 47715__SBML_DOTfSBML_DOT__peg_._640 | -
rxn10266_c: anteisoheptadecanoyl-Phosphatidylglycerophosphate phosphohydrolase | H2O + Dianteisoheptadecanoylphosphatidylglycerophosphate -> Phosphate + H+ + Dianteisoheptadecanoylphosphatidylglycerol | cytosol | 3.1.3.27 | - | -
rxn10338_c: anteisoheptadecanoyl-cardiolipin synthase | 2 Dianteisoheptadecanoylphosphatidylglycerol -> Glycerol + Anteisoheptadecanoylcardiolipin (B. subtilis) | cytosol | - | - | -
rxn08669_c: Glycerophosphodiester phosphodiesterase (Glycerophosphoglycerol) | H2O + Glycerophosphoglycerol <-> H+ + Glycerol-3-phosphate + Glycerol | cytosol | 3.1.4.46 | 47715__SBML_DOTfSBML_DOT__peg_._1379 or 47715__SBML_DOTfSBML_DOT__peg_._2257 or 47715__SBML_DOTfSBML_DOT__peg_._413 | -
rxn10262_c: isopentadecanoyl-CDPdiacylglycerol:sn-glycerol-3-phosphate 3-phosphatidyltransferase | Glycerol-3-phosphate + CDP-1,2-diisopentadecanoylglycerol <-> CMP + Diisopentadecanoylphosphatidylglycerophosphate | cytosol | 2.7.8.5 | 47715__SBML_DOTfSBML_DOT__peg_._640 | -
rxn10263_c: anteisopentadecanoyl-CDPdiacylglycerol:sn-glycerol-3-phosphate 3-phosphatidyltransferase | Glycerol-3-phosphate + CDP-1,2-dianteisopentadecanoylglycerol <-> CMP + Dianteisopentadecanoylphosphatidylglycerophosphate | cytosol | 2.7.8.5 | 47715__SBML_DOTfSBML_DOT__peg_._640 | -
rxn09111_c: Phosphatidylglycerol synthase (n-C16:0) | Glycerol-3-phosphate + CDP-1,2-dihexadecanoylglycerol <-> CMP + Phosphatidylglycerophosphate dihexadecanoyl | cytosol | 2.7.8.5 | 47715__SBML_DOTfSBML_DOT__peg_._640 | -
rxn09114_c: Phosphatidylglycerol synthase (n-C18:1) | Glycerol-3-phosphate + CDP-1,2-dioctadec-11-enoylglycerol <-> CMP + Phosphatidylglycerophosphate dioctadec-11-enoyl | cytosol | 2.7.8.5 | 47715__SBML_DOTfSBML_DOT__peg_._640 | -
rxn10264_c: isohexadecanoyl-CDPdiacylglycerol:sn-glycerol-3-phosphate 3-phosphatidyltransferase | Glycerol-3-phosphate + CDP-1,2-diisohexadecanoylglycerol <-> CMP + Diisohexadecanoylphosphatidylglycerophosphate | cytosol | 2.7.8.5 | 47715__SBML_DOTfSBML_DOT__peg_._640 | -
rxn08557_c: glycerol-3-phosphate dehydrogenase (menaquinone-8) | Glycerol-3-phosphate + Menaquinone 8 -> Glycerone-phosphate + Menaquinol 8 | cytosol | 1.1.99.5 | 47715__SBML_DOTfSBML_DOT__peg_._692 | -
rxn09113_c: Phosphatidylglycerol synthase (n-C18:0) | Glycerol-3-phosphate + CDP-1,2-dioctadecanoylglycerol <-> CMP + Phosphatidylglycerophosphate dioctadecanoyl | cytosol | 2.7.8.5 | 47715__SBML_DOTfSBML_DOT__peg_._640 | -
rxn09110_c: Phosphatidylglycerol synthase (n-C14:1) | Glycerol-3-phosphate + CDP-1,2-ditetradec-7-enoylglycerol <-> CMP + Phosphatidylglycerophosphate ditetradec-7-enoyl | cytosol | 2.7.8.5 | 47715__SBML_DOTfSBML_DOT__peg_._640 | -
rxn09109_c: Phosphatidylglycerol synthase (n-C14:0) | Glycerol-3-phosphate + CDP-1,2-ditetradecanoylglycerol <-> CMP + Phosphatidylglycerophosphate ditetradecanoyl | cytosol | 2.7.8.5 | 47715__SBML_DOTfSBML_DOT__peg_._640 | -
rxn10259_c: isoheptadecanoyl-CDPdiacylglycerol:sn-glycerol-3-phosphate 3-phosphatidyltransferase | Glycerol-3-phosphate + CDP-1,2-diisoheptadecanoylglycerol <-> CMP + Diisoheptadecanoylphosphatidylglycerophosphate | cytosol | 2.7.8.5 | 47715__SBML_DOTfSBML_DOT__peg_._640 | -
rxn10265_c: isoheptadecanoyl-Phosphatidylglycerophosphate phosphohydrolase | H2O + Diisoheptadecanoylphosphatidylglycerophosphate -> Phosphate + H+ + Diisoheptadecanoylphosphatidylglycerol | cytosol | 3.1.3.27 | - | -
rxn10337_c: isoheptadecanoyl-cardiolipin synthase | 2 Diisoheptadecanoylphosphatidylglycerol -> Glycerol + Isoheptadecanoylcardiolipin (B. subtilis) | cytosol | - | - | -
rxn10261_c: isotetradecanoyl-CDPdiacylglycerol:sn-glycerol-3-phosphate 3-phosphatidyltransferase | Glycerol-3-phosphate + CDP-1,2-diisotetradecanoylglycerol <-> CMP + Diisotetradecanoylphosphatidylglycerophosphate | cytosol | 2.7.8.5 | 47715__SBML_DOTfSBML_DOT__peg_._640 | -
rxn09108_c: Phosphatidylglycerol synthase (n-C12:0) | Glycerol-3-phosphate + CDP-1,2-didodecanoylglycerol <-> CMP + Phosphatidylglycerophosphate didodecanoyl | cytosol | 2.7.8.5 | 47715__SBML_DOTfSBML_DOT__peg_._640 | -
rxn09112_c: Phosphatidylglycerol synthase (n-C16:1) | Glycerol-3-phosphate + CDP-1,2-dihexadec-9-enoylglycerol <-> CMP + Phosphatidylglycerophosphate dihexadec-9-enoyl | cytosol | 2.7.8.5 | 47715__SBML_DOTfSBML_DOT__peg_._640 | -
rxn10205_c: isoheptadecanoyl-glycerol-3-phosphate O-acyltransferase | Glycerol-3-phosphate + fa11coa -> CoA + 1-isoheptadecanoyl-sn-glycerol 3-phosphate | cytosol | 2.3.1.15 | - | -
rxn10214_c: isoheptadecanoyl-1-acylglycerol-3-phosphate O-acyltransferase | fa11coa + 1-isoheptadecanoyl-sn-glycerol 3-phosphate -> CoA + H+ + 1,2-diisoheptadecanoyl-sn-glycerol 3-phosphate | cytosol | 2.3.1.51 | - | -
rxn10253_c: isoheptadecanoyl-Diacylglycerol kinase | ATP + 1,2-Diisoheptadecanoyl-sn-glycerol <-> ADP + 1,2-diisoheptadecanoyl-sn-glycerol 3-phosphate | cytosol | 2.7.1.107 | 47715__SBML_DOTfSBML_DOT__peg_._321 | -
rxn10220_c: isoheptadecanoyl-phosphatidate cytidylyltransferase | CTP + 1,2-diisoheptadecanoyl-sn-glycerol 3-phosphate <-> PPi + H+ + CDP-1,2-diisoheptadecanoylglycerol | cytosol | 2.7.7.41 | 47715__SBML_DOTfSBML_DOT__peg_._168 | -
rxn10226_c: isoheptadecanoyl-CDPdiacylglycerol-serine O-phosphatidyltransferase | L-Serine + CDP-1,2-diisoheptadecanoylglycerol -> CMP + 2 H+ + Diisoheptadecanoylphosphatidylserine | cytosol | 2.7.8.8 | - | -
rxn10232_c: isoheptadecanoyl-phosphatidylserine decarboxylase | 2 H+ + Diisoheptadecanoylphosphatidylserine -> CO2 + Diisoheptadecanoylphosphatidylethanolamine | cytosol | 4.1.1.65 | - | -
rxn08801_c: Lysophospholipase L1 (2-acylglycerophosphotidate, n-C18:0) (periplasm) | H+ + Glycerol-3-phosphate + ocdca -> H2O + 1-octadecanoyl-sn-glycerol 3-phosphate | cytosol | 3.1.1.5 | - | -
rxn09149_c: Phospholipase A2 (phosphatidate, n-C18:0) (periplasm) | 2 H+ + ocdca + 1-octadecanoyl-sn-glycerol 3-phosphate -> H2O + 1,2-dioctadecanoyl-sn-glycerol 3-phosphate | cytosol | 3.1.1.4 | - | -
rxn08311_c: CDP-diacylglycerol synthetase (n-C18:0) | CTP + 1,2-dioctadecanoyl-sn-glycerol 3-phosphate <-> PPi + H+ + CDP-1,2-dioctadecanoylglycerol | cytosol | 2.7.7.41 | 47715__SBML_DOTfSBML_DOT__peg_._168 | -
rxn08299_c: diacylglycerol kinase (n-C18:0) | ATP + 1,2-Diacyl-sn-glycerol dioctadecanoyl <-> ADP + 1,2-dioctadecanoyl-sn-glycerol 3-phosphate | cytosol | 2.7.1.107 | 47715__SBML_DOTfSBML_DOT__peg_._321 | -
rxn10227_c: anteisoheptadecanoyl-CDPdiacylglycerol-serine O-phosphatidyltransferase | L-Serine + CDP-1,2-dianteisoheptadecanoylglycerol -> CMP + 2 H+ + Dianteisoheptadecanoylphosphatidylserine | cytosol | 2.7.8.8 | - | -
rxn10233_c: anteisoheptadecanoyl-phosphatidylserine decarboxylase | 2 H+ + Dianteisoheptadecanoylphosphatidylserine -> CO2 + Dianteisoheptadecanoylphosphatidylethanolamine | cytosol | 4.1.1.65 | - | -
rxn05451_c: 12-methyl-tetra-decanoyl-ACP:[acyl-carrier-protein] transferase | CoA + 2 H+ + 12-methyl-tetra-decanoyl-ACP <-> fa4coa + ACP | cytosol | 2.3.1.0 | 47715__SBML_DOTfSBML_DOT__peg_._1285 | -
rxn05455_c: 12-methyl-tridecanoyl-ACP:[acyl-carrier-protein] transferase | CoA + 2 H+ + 12-methyl-tridecanoyl-ACP <-> fa1coa + ACP | cytosol | 2.3.1.0 | 47715__SBML_DOTfSBML_DOT__peg_._1285 | -
rxn05454_c: 15-methyl-hexa-decanoyl-ACP:[acyl-carrier-protein] transferase | CoA + 2 H+ + 15-methyl-hexa-decanoyl-ACP <-> fa11coa + ACP | cytosol | 2.3.1.0 | 47715__SBML_DOTfSBML_DOT__peg_._1285 | -
rxn05383_c: 3-methylbutanoyl-CoA:[acyl-carrier-protein] transferase | Isovaleryl-CoA + ACP <-> CoA + H+ + isovaleryl-ACP | cytosol | 2.3.1.0 | 47715__SBML_DOTfSBML_DOT__peg_._1285 | -
rxn05384_c: 3-methylbutanoyl-ACP:malonyl-[acyl-carrier-protein] C-acyltransferase (decarboxylating) | Malonyl-acyl-carrierprotein- + isovaleryl-ACP -> CO2 + ACP + 5-methyl-3-oxo-hexanoyl-ACP | cytosol | 2.3.1.0 | 47715__SBML_DOTfSBML_DOT__peg_._1283 and 47715__SBML_DOTfSBML_DOT__peg_._1288 | -
rxn05385_c: 5-methyl-3-oxo-hexanoyl-ACP:NADP+ oxidoreductase | NADPH + H+ + 5-methyl-3-oxo-hexanoyl-ACP -> NADP + 5-methyl-3-hydroxy-hexanoyl-ACP | cytosol | 1.1.1.0 | - | -
rxn05386_c: 5-methyl-3-hydroxy-hexanoyl-ACP hydro-lyase | 5-methyl-3-hydroxy-hexanoyl-ACP -> H2O + 5-methyl-trans-hex-2-enoyl-ACP | cytosol | 4.2.1.0 | - | -
rxn05439_c: 5-methyl-trans-hex-2-enoyl-ACP:NAD+ oxidoreductase (A-specific) | NADH + H+ + 5-methyl-trans-hex-2-enoyl-ACP -> NAD + 5-methyl-hexanoyl-ACP | cytosol | 1.3.1.0 | - | -
rxn05388_c: 5-methyl-hexanoyl-ACP:malonyl-[acyl-carrier-protein] C-acyltransferase (decarboxylating) | Malonyl-acyl-carrierprotein- + 5-methyl-hexanoyl-ACP -> CO2 + ACP + 7-methyl-3-oxo-octanoyl-ACP | cytosol | 2.3.1.0 | 47715__SBML_DOTfSBML_DOT__peg_._1283 and 47715__SBML_DOTfSBML_DOT__peg_._1288 | -
rxn05389_c: 7-methyl-3-oxo-octanoyl-ACP:NADP+ oxidoreductase | NADPH + H+ + 7-methyl-3-oxo-octanoyl-ACP -> NADP + 7-methyl-3-hydroxy-octanoyl-ACP | cytosol | 1.1.1.0 | - | -
rxn05390_c: 7-methyl-3-hydroxy-octanoyl-ACP hydro-lyase | 7-methyl-3-hydroxy-octanoyl-ACP -> H2O + 7-methyl-trans-oct-2-enoyl-ACP | cytosol | 4.2.1.0 | - | -
rxn05440_c: 7-methyl-trans-oct-2-enoyl-ACP:NAD+ oxidoreductase (A-specific) | NADH + H+ + 7-methyl-trans-oct-2-enoyl-ACP -> NAD + 7-methyl-octanoyl-ACP | cytosol | 1.3.1.0 | - | -
rxn05392_c: 7-methyl-octanoyl-ACP:malonyl-[acyl-carrier-protein] C-acyltransferase (decarboxylating) | Malonyl-acyl-carrierprotein- + 7-methyl-octanoyl-ACP -> CO2 + ACP + 9-methyl-3-oxo-decanoyl-ACP | cytosol | 2.3.1.0 | 47715__SBML_DOTfSBML_DOT__peg_._1283 and 47715__SBML_DOTfSBML_DOT__peg_._1288 | -
rxn05393_c: 9-methyl-3-oxo-decanoyl-ACP:NADP+ oxidoreductase | NADPH + H+ + 9-methyl-3-oxo-decanoyl-ACP -> NADP + 9-methyl-3-hydroxy-decanoyl-ACP | cytosol | 1.1.1.0 | - | -
rxn05394_c: 9-methyl-3-hydroxy-decanoyl-ACP hydro-lyase | 9-methyl-3-hydroxy-decanoyl-ACP -> H2O + 9-methyl-trans-dec-2-enoyl-ACP | cytosol | 4.2.1.0 | - | -
rxn05441_c: 9-methyl-trans-dec-2-enoyl-ACP:NAD+ oxidoreductase (A-specific) | NADH + H+ + 9-methyl-trans-dec-2-enoyl-ACP -> NAD + 9-methyl-decanoyl-ACP | cytosol | 1.3.1.0 | - | -
rxn05396_c: 9-methyl-decanoyl-ACP:malonyl-[acyl-carrier-protein] C-acyltransferase (decarboxylating) | Malonyl-acyl-carrierprotein- + 9-methyl-decanoyl-ACP -> CO2 + ACP + 11-methyl-3-oxo-dodecanoyl-ACP | cytosol | 2.3.1.0 | 47715__SBML_DOTfSBML_DOT__peg_._1283 and 47715__SBML_DOTfSBML_DOT__peg_._1288 | -
rxn05397_c: 11-methyl-3-oxo-dodecanoyl-ACP:NADP+ oxidoreductase | NADPH + H+ + 11-methyl-3-oxo-dodecanoyl-ACP -> NADP + 11-methyl-3-hydroxy-dodecanoyl-ACP | cytosol | 1.1.1.0 | - | -
rxn05398_c: 11-methyl-3-hydroxy-dodecanoyl-ACP hydro-lyase | 11-methyl-3-hydroxy-dodecanoyl-ACP -> H2O + 11-methyl-trans-dodec-2-enoyl-ACP | cytosol | 4.2.1.0 | - | -
rxn05442_c: 11-methyl-trans-dodec-2-enoyl-ACP:NAD+ oxidoreductase (A-specific) | NADH + H+ + 11-methyl-trans-dodec-2-enoyl-ACP -> NAD + 11-methyl-dodecanoyl-ACP | cytosol | 1.3.1.0 | - | -
rxn05400_c: 11-methyl-dodecanoyl-ACP:malonyl-[acyl-carrier-protein] C-acyltransferase (decarboxylating) | Malonyl-acyl-carrierprotein- + 11-methyl-dodecanoyl-ACP -> CO2 + ACP + 13-methyl-3-oxo-tetra-decanoyl-ACP | cytosol | 2.3.1.0 | 47715__SBML_DOTfSBML_DOT__peg_._1283 and 47715__SBML_DOTfSBML_DOT__peg_._1288 | -
rxn05401_c: 13-methyl-3-oxo-tetra-decanoyl-ACP:NADP+ oxidoreductase | NADPH + H+ + 13-methyl-3-oxo-tetra-decanoyl-ACP -> NADP + 13-methyl-3-hydroxy-tetra-decanoyl-ACP | cytosol | 1.1.1.0 | - | -
rxn05402_c: 13-methyl-3-hydroxy-tetra-decanoyl-ACP hydro-lyase | 13-methyl-3-hydroxy-tetra-decanoyl-ACP -> H2O + 13-methyl-trans-tetra-dec-2-enoyl-ACP | cytosol | 4.2.1.0 | - | -
rxn05443_c: 13-methyl-trans-tetra-dec-2-enoyl-ACP:NAD+ oxidoreductase (A-specific) | NADH + H+ + 13-methyl-trans-tetra-dec-2-enoyl-ACP -> NAD + 13-methyl-tetra-decanoyl-ACP | cytosol | 1.3.1.0 | - | -
rxn05404_c: 13-methyl-tetra-decanoyl-ACP:malonyl-[acyl-carrier-protein] C-acyltransferase (decarboxylating) | Malonyl-acyl-carrierprotein- + 13-methyl-tetra-decanoyl-ACP -> CO2 + ACP + 15-methyl-3-oxo-hexa-decanoyl-ACP | cytosol | 2.3.1.0 | 47715__SBML_DOTfSBML_DOT__peg_._1283 and 47715__SBML_DOTfSBML_DOT__peg_._1288 | -
rxn05405_c: 15-methyl-3-oxo-hexa-decanoyl-ACP:NADP+ oxidoreductase | NADPH + H+ + 15-methyl-3-oxo-hexa-decanoyl-ACP -> NADP + 15-methyl-3-hydroxy-hexa-decanoyl-ACP | cytosol | 1.1.1.0 | - | -
rxn05406_c: 15-methyl-3-hydroxy-hexa-decanoyl-ACP hydro-lyase | 15-methyl-3-hydroxy-hexa-decanoyl-ACP -> H2O + 15-methyl-trans-hexa-dec-2-enoyl-ACP | cytosol | 4.2.1.0 | - | -
rxn05444_c: 15-methyl-trans-hexa-dec-2-enoyl-ACP:NAD+ oxidoreductase (A-specific) | NADH + H+ + 15-methyl-trans-hexa-dec-2-enoyl-ACP -> NAD + 15-methyl-hexa-decanoyl-ACP | cytosol | 1.3.1.0 | - | -
rxn05360_c: 4-methyl-3-oxo-hexanoyl-ACP:NADP+ oxidoreductase | NADPH + H+ + 4-methyl-3-oxo-hexanoyl-ACP -> NADP + 4-methyl-3-hydroxy-hexanoyl-ACP | cytosol | 1.1.1.0 | - | -
rxn05361_c: 4-methyl-3-hydroxy-hexanoyl-ACP hydro-lyase | 4-methyl-3-hydroxy-hexanoyl-ACP -> H2O + 4-methyl-trans-hex-2-enoyl-ACP | cytosol | 4.2.1.0 | - | -
rxn05433_c: 4-methyl-trans-hex-2-enoyl-ACP:NAD+ oxidoreductase (A-specific) | NADH + H+ + 4-methyl-trans-hex-2-enoyl-ACP -> NAD + 4-methyl-hexanoyl-ACP | cytosol | 1.3.1.0 | - | -
rxn05363_c: 4-methyl-hexanoyl-ACP:malonyl-[acyl-carrier-protein] C-acyltransferase (decarboxylating) | Malonyl-acyl-carrierprotein- + 4-methyl-hexanoyl-ACP -> CO2 + ACP + 6-methyl-3-oxo-octanoyl-ACP | cytosol | 2.3.1.0 | 47715__SBML_DOTfSBML_DOT__peg_._1283 and 47715__SBML_DOTfSBML_DOT__peg_._1288 | -
rxn05364_c: 6-methyl-3-oxo-octanoyl-ACP:NADP+ oxidoreductase | NADPH + H+ + 6-methyl-3-oxo-octanoyl-ACP -> NADP + 6-methyl-3-hydroxy-octanoyl-ACP | cytosol | 1.1.1.0 | - | -
rxn05365_c: 6-methyl-3-hydroxy-octanoyl-ACP hydro-lyase | 6-methyl-3-hydroxy-octanoyl-ACP -> H2O + 6-methyl-trans-oct-2-enoyl-ACP | cytosol | 4.2.1.0 | - | -
rxn05366_c: 6-methyl-trans-oct-2-enoyl-ACP:NADP+ oxidoreductase (A-specific) | NADPH + H+ + 6-methyl-trans-oct-2-enoyl-ACP -> NADP + 6-methyl-octanoyl-ACP | cytosol | 1.3.1.0 | - | -
rxn05367_c: 6-methyl-octanoyl-ACP:malonyl-[acyl-carrier-protein] C-acyltransferase (decarboxylating) | Malonyl-acyl-carrierprotein- + 6-methyl-octanoyl-ACP -> CO2 + ACP + 8-methyl-3-oxo-decanoyl-ACP | cytosol | 2.3.1.0 | 47715__SBML_DOTfSBML_DOT__peg_._1283 and 47715__SBML_DOTfSBML_DOT__peg_._1288 | -
rxn05368_c: 8-methyl-3-oxo-decanoyl-ACP:NADP+ oxidoreductase | NADPH + H+ + 8-methyl-3-oxo-decanoyl-ACP -> NADP + 8-methyl-3-hydroxy-decanoyl-ACP | cytosol | 1.1.1.0 | - | -
rxn05369_c: 8-methyl-3-hydroxy-decanoyl-ACP hydro-lyase | 8-methyl-3-hydroxy-decanoyl-ACP -> H2O + 8-methyl-trans-dec-2-enoyl-ACP | cytosol | 4.2.1.0 | - | -
rxn05435_c: 8-methyl-trans-dec-2-enoyl-ACP:NAD+ oxidoreductase (A-specific) | NADH + H+ + 8-methyl-trans-dec-2-enoyl-ACP -> NAD + 8-methyl-decanoyl-ACP | cytosol | 1.3.1.0 | - | -
rxn05371_c: 8-methyl-decanoyl-ACP:malonyl-[acyl-carrier-protein] C-acyltransferase (decarboxylating) | Malonyl-acyl-carrierprotein- + 8-methyl-decanoyl-ACP -> CO2 + ACP + 10-methyl-3-oxo-dodecanoyl-ACP | cytosol | 2.3.1.0 | 47715__SBML_DOTfSBML_DOT__peg_._1283 and 47715__SBML_DOTfSBML_DOT__peg_._1288 | -
rxn05372_c: 10-methyl-3-oxo-dodecanoyl-ACP:NADP+ oxidoreductase | NADPH + H+ + 10-methyl-3-oxo-dodecanoyl-ACP -> NADP + 10-methyl-3-hydroxy-dodecanoyl-ACP | cytosol | 1.1.1.0 | - | -
rxn05373_c: 10-methyl-3-hydroxy-dodecanoyl-ACP hydro-lyase | 10-methyl-3-hydroxy-dodecanoyl-ACP -> H2O + 10-methyl-trans-dodec-2-enoyl-ACP | cytosol | 4.2.1.0 | - | -
rxn05436_c: 10-methyl-trans-dodec-2-enoyl-ACP:NAD+ oxidoreductase (A-specific) | NADH + H+ + 10-methyl-trans-dodec-2-enoyl-ACP -> NAD + 10-methyl-dodecanoyl-ACP | cytosol | 1.3.1.0 | - | -
rxn05375_c: 10-methyl-dodecanoyl-ACP:malonyl-[acyl-carrier-protein] C-acyltransferase (decarboxylating) | Malonyl-acyl-carrierprotein- + 10-methyl-dodecanoyl-ACP -> CO2 + ACP + 12-methyl-3-oxo-tetra-decanoyl-ACP | cytosol | 2.3.1.0 | 47715__SBML_DOTfSBML_DOT__peg_._1283 and 47715__SBML_DOTfSBML_DOT__peg_._1288 | -
rxn05376_c: 12-methyl-3-oxo-tetra-decanoyl-ACP:NADP+ oxidoreductase | NADPH + H+ + 12-methyl-3-oxo-tetra-decanoyl-ACP -> NADP + 12-methyl-3-hydroxy-tetra-decanoyl-ACP | cytosol | 1.1.1.0 | - | -
rxn05377_c: 12-methyl-3-hydroxy-tetra-decanoyl-ACP hydro-lyase | 12-methyl-3-hydroxy-tetra-decanoyl-ACP -> H2O + 12-methyl-trans-tetra-dec-2-enoyl-ACP | cytosol | 4.2.1.0 | - | -
rxn05437_c: 12-methyl-trans-tetra-dec-2-enoyl-ACP:NAD+ oxidoreductase (A-specific) | NADH + H+ + 12-methyl-trans-tetra-dec-2-enoyl-ACP -> NAD + 12-methyl-tetra-decanoyl-ACP | cytosol | 1.3.1.0 | - | -
rxn05379_c: 12-methyl-tetra-decanoyl-ACP:malonyl-[acyl-carrier-protein] C-acyltransferase (decarboxylating) | Malonyl-acyl-carrierprotein- + 12-methyl-tetra-decanoyl-ACP -> CO2 + ACP + 14-methyl-3-oxo-hexa-decanoyl-ACP | cytosol | 2.3.1.0 | 47715__SBML_DOTfSBML_DOT__peg_._1283 and 47715__SBML_DOTfSBML_DOT__peg_._1288 | -
rxn05380_c: 14-methyl-3-oxo-hexa-decanoyl-ACP:NADP+ oxidoreductase | NADPH + H+ + 14-methyl-3-oxo-hexa-decanoyl-ACP -> NADP + 14-methyl-3-hydroxy-hexa-decanoyl-ACP | cytosol | 1.1.1.0 | - | -
rxn05381_c: 14-methyl-3-hydroxy-hexa-decanoyl-ACP hydro-lyase | 14-methyl-3-hydroxy-hexa-decanoyl-ACP -> H2O + 14-methyl-trans-hexa-dec-2-enoyl-ACP | cytosol | 4.2.1.0 | - | -
rxn05438_c: 14-methyl-trans-hexa-dec-2-enoyl-ACP:NAD+ oxidoreductase (A-specific) | NADH + H+ + 14-methyl-trans-hexa-dec-2-enoyl-ACP -> NAD + 14-methyl-hexa-decanoyl-ACP | cytosol | 1.3.1.0 | - | -
rxn13783_c: DNA replication | -> DNA replication | cytosol | - | (47715__SBML_DOTfSBML_DOT__peg_._1199 or 47715__SBML_DOTfSBML_DOT__peg_._1204 or 47715__SBML_DOTfSBML_DOT__peg_._1206 or 47715__SBML_DOTfSBML_DOT__peg_._340) and 47715__SBML_DOTfSBML_DOT__peg_._1219 and 47715__SBML_DOTfSBML_DOT__peg_._1577 and 47715__SBML_DOTfSBML_DOT__peg_._1583 and 47715__SBML_DOTfSBML_DOT__peg_._1642 and 47715__SBML_DOTfSBML_DOT__peg_._1718 and 47715__SBML_DOTfSBML_DOT__peg_._1739 and 47715__SBML_DOTfSBML_DOT__peg_._2764 and 47715__SBML_DOTfSBML_DOT__peg_._34 and 47715__SBML_DOTfSBML_DOT__peg_._35 and 47715__SBML_DOTfSBML_DOT__peg_._39 and 47715__SBML_DOTfSBML_DOT__peg_._40 and 47715__SBML_DOTfSBML_DOT__peg_._502 and 47715__SBML_DOTfSBML_DOT__peg_._509 and 47715__SBML_DOTfSBML_DOT__peg_._510 and 47715__SBML_DOTfSBML_DOT__peg_._520 and 47715__SBML_DOTfSBML_DOT__peg_._736 and 47715__SBML_DOTfSBML_DOT__peg_._743 and 47715__SBML_DOTfSBML_DOT__peg_._744 | -
rxn03046_c: ATP:guanidinoethyyl-methyl-phosphate phosphotransferase | ATP + Guanidinoethyl methyl phosphate <-> ADP + H+ + N'-Phosphoguanidinoethyl methyl phosphate | cytosol | 2.7.3.7 | 47715__SBML_DOTfSBML_DOT__peg_._781 | -
rxn00771_c: ATP:D-ribose-5-phosphate 1-phosphotransferase | ATP + H+ + ribose-5-phosphate <-> ADP + Ribose 1,5-bisphosphate | cytosol | 2.7.1.18 | 47715__SBML_DOTfSBML_DOT__peg_._2823 | -
rxn10304_c: isopentadecanoyl-lipoteichoic acid synthesis (n=24), linked, glucose substituted | 24 UDP-glucose + Isopentadecanoyllipoteichoic acid (n=24), linked, unsubstituted <-> 24 UDP + Isopentadecanoyllipoteichoic acid (n=24), linked, glucose substituted | cytosol | 2.4.1.52 | 47715__SBML_DOTfSBML_DOT__peg_._1133 or 47715__SBML_DOTfSBML_DOT__peg_._1428 or 47715__SBML_DOTfSBML_DOT__peg_._1429 or 47715__SBML_DOTfSBML_DOT__peg_._2697 or 47715__SBML_DOTfSBML_DOT__peg_._2698 | -
rxn03463_c: rxn03463 | CMP-N-acetylneuraminate + GT1a <-> CMP + H+ + GQ1 | cytosol | 2.4.99.8 | 47715__SBML_DOTfSBML_DOT__peg_._1748 | -
rxn03465_c: Acylneuraminyl hydrolase | Neu5Ac + GT1b <-> H2O + GQ1 | cytosol | 3.2.1.18 | 47715__SBML_DOTfSBML_DOT__peg_._1184 | -
rxn00816_c: Lactose galactohydrolase | H2O + LACT <-> D-Glucose + Galactose | cytosol | 3.2.1.108, 3.2.1.23 | 47715__SBML_DOTfSBML_DOT__peg_._1122 or 47715__SBML_DOTfSBML_DOT__peg_._1122 | -
rxn08934_c: Maltodextrin glucosidase (maltopentaose) | H2O + Maltopentaose <-> D-Glucose + Maltotetraose | cytosol | - | 47715__SBML_DOTfSBML_DOT__peg_._2112 or 47715__SBML_DOTfSBML_DOT__peg_._2721 | -
rxn00013_c: D-Glucose-1-phosphate:D-glucose-1-phosphate 6-phosphotransferase | 2 H+ + 2 Glucose-1-phosphate <-> D-Glucose + D-glucose-1,6-biphosphate | cytosol | 2.7.1.41 | 47715__SBML_DOTfSBML_DOT__peg_._954 | -
rxn08935_c: Maltodextrin glucosidase (maltohexaose) | H2O + Maltohexaose <-> D-Glucose + Maltopentaose | cytosol | - | 47715__SBML_DOTfSBML_DOT__peg_._2112 or 47715__SBML_DOTfSBML_DOT__peg_._2721 | -
rxn08933_c: Maltodextrin glucosidase (maltotetraose) | H2O + Maltotetraose <-> D-Glucose + Amylotriose | cytosol | - | 47715__SBML_DOTfSBML_DOT__peg_._2112 or 47715__SBML_DOTfSBML_DOT__peg_._2721 | -
rxn00223_c: D-glucose aldose-ketose-isomerase | D-Glucose <-> D-Fructose | cytosol | 5.3.1.5 | 47715__SBML_DOTfSBML_DOT__peg_._2775 | -
rxn08936_c: Maltodextrin glucosidase (maltoheptaose) | H2O + Maltoheptaose <-> D-Glucose + Maltohexaose | cytosol | - | 47715__SBML_DOTfSBML_DOT__peg_._2112 or 47715__SBML_DOTfSBML_DOT__peg_._2721 | -
rxn09978_c: beta-glucosidase (methyl-alpha-D-glucoside) | H2O + alpha-Methyl-D-glucoside <-> D-Glucose + Methanol | cytosol | 3.2.1.21 | 47715__SBML_DOTfSBML_DOT__peg_._1184 | -
rxn09979_c: beta-glucosidase | H2O + beta-Methylglucoside <-> D-Glucose + Methanol | cytosol | 3.2.1.21 | 47715__SBML_DOTfSBML_DOT__peg_._1184 | -
rxn03462_c: Gal-beta1->3GalNAc-beta1->4Gal-beta1->4Glc-beta1->1'Cer galactohydrolase | H2O + GA1 <-> Galactose + GA2 | cytosol | 3.2.1.23 | 47715__SBML_DOTfSBML_DOT__peg_._1122 | -
rxn06752_c: rxn06752 | H2O + GM2 <-> Neu5Ac + GA2 | cytosol | 3.2.1.18 | 47715__SBML_DOTfSBML_DOT__peg_._1184 | -
rxn06394_c: rxn06394 | Neu5Ac + LacCer <-> H2O + GM3 | cytosol | 3.2.1.18 | 47715__SBML_DOTfSBML_DOT__peg_._1184 | -
rxn03467_c: rxn03467 | H2O + GT1b <-> Neu5Ac + GD1b | cytosol | 3.2.1.18 | 47715__SBML_DOTfSBML_DOT__peg_._1184 | -
rxn06760_c: rxn06760 | Neu5Ac + GM1 <-> H2O + GD1a | cytosol | 3.2.1.18 | 47715__SBML_DOTfSBML_DOT__peg_._1184 | -
rxn03185_c: rxn03185 | CMP-N-acetylneuraminate + GD1a <-> CMP + H+ + GT1b | cytosol | 2.4.99.8 | 47715__SBML_DOTfSBML_DOT__peg_._1748 | -
rxn06759_c: rxn06759 | CMP-N-acetylneuraminate + GM1 <-> CMP + H+ + GD1b | cytosol | 2.4.99.8 | 47715__SBML_DOTfSBML_DOT__peg_._1748 | -
rxn05814_c: ATP:nucleoside-phosphate phosphotransferase | ATP + Nucleoside phosphate <-> ADP + NDP | cytosol | 2.7.4.4 | 47715__SBML_DOTfSBML_DOT__peg_._1742 | -
rxn10317_c: myristoyl-lipoteichoic acid synthesis (n=24), unlinked, D-alanine substituted | 24 ATP + 24 D-Alanine + Myristoyllipoteichoic acid (n=24), linked, unsubstituted -> 24 PPi + 24 AMP + 50 H+ + Myristoyllipoteichoic acid (n=24), linked, D-alanine substituted | cytosol | - | 47715__SBML_DOTfSBML_DOT__peg_._1397 | -
rxn08296_c: diacylglycerol kinase (n-C14:1) | ATP + 1,2-Diacyl-sn-glycerol ditetradec-7-enoyl <-> ADP + 1,2-ditetradec-7-enoyl-sn-glycerol 3-phosphate | cytosol | 2.7.1.107 | 47715__SBML_DOTfSBML_DOT__peg_._321 | -
rxn08308_c: CDP-diacylglycerol synthetase (n-C14:1) | CTP + 1,2-ditetradec-7-enoyl-sn-glycerol 3-phosphate <-> PPi + H+ + CDP-1,2-ditetradec-7-enoylglycerol | cytosol | 2.7.7.41 | 47715__SBML_DOTfSBML_DOT__peg_._168 | -